Bile acid metabolism in Enterococcus faecium HM1071
Subsystem of AGORA2 Enterococcus faecium HM1071, a genome-scale metabolic model of Enterococcus faecium HM1071, version 2.01. It holds 4 reactions and 3 genes.

1. Glycochenodeoxycholate hydrolysis by bile salt hydrolase (EC 3.5.1.24)
   glycochenodeoxycholate + H2O -> chenodeoxycholate + Glycine + H+  (extracellular space)
   Genes: 1157447.3.2128.peg or 1157447.3.2341.peg or 1157447.3.2343.peg

2. Glycocholate hydrolysis by bile salt hydrolase (EC 3.5.1.24)
   glycocholate + H2O -> Cholate + Glycine + H+  (extracellular space)
   Genes: 1157447.3.2128.peg or 1157447.3.2341.peg or 1157447.3.2343.peg

3. Taurochenodeoxycholate hydrolysis by bile salt hydrolase (EC 3.5.1.24, EC 3.5.1.74)
   H2O + taurochenodeoxycholate -> chenodeoxycholate + H+ + Taurine  (extracellular space)
   Genes: 1157447.3.2128.peg or 1157447.3.2341.peg or 1157447.3.2343.peg

4. Taurocholate hydrolysis by bile salt hydrolase (EC 3.5.1.24)
   H2O + taurocholate -> Cholate + H+ + Taurine  (extracellular space)
   Genes: 1157447.3.2128.peg or 1157447.3.2341.peg or 1157447.3.2343.peg

Genes: 1157447.3.2128.peg, 1157447.3.2341.peg, 1157447.3.2343.peg